One subsystem of Gut microbiome atlas model msp_0999, a genome-scale metabolic model of Collinsella stercoris (metagenomic species pangenome msp_0999): 6 reactions.
The model file names no subsystems; reactions are grouped by the subsystem or pathway that their identifiers have in BiGG, VMH, KEGG or MetaCyc, so a group may be only a fragment of its pathway.

reaction | equation | compartment | EC | gene rule | PMID
2,5-Diamino-6-hydroxy-4-(5-phosphoribosylamino)-pyrimidine | H2O + H+ + 2,5-Diamino-6-(5'-phosphoribosylamino)-4-pyrimidineone → NH3 + 5-Amino-6--5-phosphoribosylaminouracil | cytosol | 3.5.4.26 | - | -
5-amino-6-(5-phosphoribitylamino)uracil:NADP+ 1'-oxidoreductase | NADPH + H+ + 5-Amino-6--5-phosphoribosylaminouracil → NADP + 5-Amino-6--5-phosphoribitylaminouracil | cytosol | 1.1.1.193 | - | -
pyrimidine phosphatase | H2O + 5-Amino-6--5-phosphoribitylaminouracil → Phosphate + H+ + 4--1-D-Ribitylamino-5-aminouracil | cytosol | 3.1.3.- | - | -
ATP:FMN adenylyltransferase | ATP + FMN → PPi + FAD | cytosol | 2.7.7.2 | - | -
Riboflavin-5-phosphate phosphohydrolase (acid optimum) | H2O + FMN → Phosphate + H+ + Riboflavin | cytosol | 3.1.3.2 | - | -
ATP:riboflavin 5'-phosphotransferase | ATP + Riboflavin → ADP + FMN | cytosol | 2.7.1.26 | - | -

Subsystem: Riboflavin metabolism